One subsystem of 553184.4 (emmamglass/ProbioticsAndWomensHealth), a genome-scale metabolic model of Lancefieldella rimae ATCC 49626: 3 reactions and 4 genes.
The model file names no subsystems; reactions are grouped by the subsystem or pathway that their identifiers have in BiGG, VMH, KEGG or MetaCyc, so a group may be only a fragment of its pathway.
The model names genes by KEGG entries, such as hhc:M911_07925. These are probably homologs, not this organism's own genes.

reaction | equation | compartment | EC | gene rule | PMID
reduced ferredoxin:dinitrogen oxidoreductase (ATP-hydrolysing) | N2 + 8 Reducedferredoxin + 16 H2O + 16 ATP <-> 8 Oxidizedferredoxin + H2 + 16 ADP + 16 Phosphate + 2 NH3 + 6 H+ | cytosol | 1.18.6.1 | hhc:M911_07925 | -
ATP:carbamate phosphotransferase | Carbamate + ATP <-> ADP + Carbamoylphosphate | cytosol | 2.7.2.2 | olo:ADJ70_06615 or haxi:HAALTHF_04080n | -
Hydroxylamine Reductase (Nadh) | Hydroxylamine + NADH + 2 H+ -> H2O + NAD + NH3 | cytosol | 1.7.1.10, 1.7.99.1 | apv:Apar_0742 | -

Genes: hhc:M911_07925, olo:ADJ70_06615, haxi:HAALTHF_04080n, apv:Apar_0742

Subsystem: Nitrogen metabolism